Exchange and demand reactions in an organism or community that the file does not name
Subsystem of SRR9275122.asm1 (Gibbons-Lab/2021_microbiome_course_data), a genome-scale metabolic model of an organism or community that the file does not name. It holds 258 reactions.

Boundary reactions, cytosol, leaves the system: P-Cresol; Aminoacetaldehyde; S-Adenosyl-4-methylthio-2-oxobutanoate; Lipoate (protein bound); Siroheme.
Boundary reactions, extracellular space, both ways: (R)-Propane-1,2-diol; (S)-Propane-1,2-diol; 1,4-alpha-D-glucan; 2',3'-Cyclic AMP; 2',3'-Cyclic CMP; 2',3'-Cyclic GMP; 2',3'-Cyclic UMP; 2,5-diketo-D-gluconate; 2-Aminoethylphosphonate; 2-Dehydro-D-gluconate; N 2 methyl 3 5 dinitrophenyl 4 methyl 3 5 dinitroaniline; 2 methylpropanoic acid; 2-Phosphoglycolate; N N bis 3 5 dinitrotolyl amine; 3 AMP; 3 CMP; 3-Methylbutanoic acid; 3 methylbutanoic acid; 3 UMP; 4-Aminobutanal; 4-Amino-5-hydroxymethyl-2-methylpyrimidine; 4-Hydroxy-benzyl alcohol; 4-Hydroxybenzaldehyde; 4-Hydroxybenzoate; 4-Hydroxyphenylacetate; Trans 4 Hydroxy L proline; 4 Oxopentanoate; 5'-deoxyribose; 5-Methylthio-D-ribose; L-alanine-D-glutamate-meso-2,6-diaminoheptanedioate; L-alanine-D-glutamate; L-alanine-L-glutamate; Alpha L Arabinan; L-Cysteate; 3 Hydroxy 10 phenyldecanoic acid; 3 Hydroxy 7 phenylheptanoic acid; 3 Hydroxy 6 phenylhexanoic acid; 3 Hydroxy 9 phenylnonanoic acid; 3 Hydroxy 8 phenyloctanoic acid; 3 Hydroxy 5 phenylpentanoic acic; 4-aminobenzoate-glutamate; L Arabinitol; Acetate; Acetaldehyde; N-Acetyl-L-glutamate; R Acetoin; Acetamide; Adenine; D-Alanine; L-Alanine; D-Alanyl-D-alanine; Alginate 5 units of D mannuronate completelly acetylated; N-Acetyl-D-glucosamine(anhydrous)N-Acetylmuramic acid; D Arabinose; L-Arabinose; Alpha-L-Arabinan (3 subunits); L-Arginine; L-Asparagine; Arsenite; Arsenate; L-Aspartate; Biotin; Butyrate (n-C4:0); Benzoate; Calcium; L-Carnosine; Cellobiose; Choline; Choline sulfate; Chsterol c; Citrate; Chloride; Carboxymycobactin T (R=8 carbon, final carbon is carboxyl group); CO2; Carbon monoxide; Coenzyme A; Co2+; L-Carnitine; Copper; L-Cysteine; 2,3-dihydroxybenzoate; DAMP; Decanoate (n-C10:0); DCMP; DGMP; DIMP C10H12N4O7P; Deoxyribose; DTMP; DUMP; 1-deoxy-D-xylulose; Enterochelin; Ethanol; Formaldehyde; Fe2+; Iron (Fe3+); Fe(III)dicitrate; 2-3-dihydroxybenzoylserine trimer-Fe-III; Ferrypyoverdine P putida KT2440 specific; Fe-enterobactin; Folate; Formate; D-Fructose; L-Fucose; Fumarate; Sn-Glycero-3-phosphocholine; Glycerophosphoglycerol; Glycerophosphoserine; Beta D-Galactose; D-Galactose; D-Galactarate; D-Galactonate; D Galactarate; Galactitol; D-Galacturonate; Glycolaldehyde; D-Glucose; D Gluconate; D-Glucuronate; L-Glutamine; L-Glutamate; Beta-1,3/1,4-glucan (Barley, n=4, Glc beta1->3,4 Glc); Beta-1,3/1,4-glucan (Barley, n=6, Glc beta1->3,4 Glc); Glycine; D-Glyceraldehyde; Glycine betaine; Glycerol 3-phosphate; Glycerol; Glycolate; Reduced glutathione; Guanine; Hydrogen; Hydrogen peroxide; H2O; Hydrogen sulfide; H+; Hydroxylamine; Bicarbonate; 3-[(3aS,4S,5R,7aS)-5-hydroxy-7a-methyl-1-oxo-octahydro-1H-indene-4-carboxylate; L-Histidine; Heptanoate; Hexanoate (n-C6:0); Hypoxanthine; Isobutyrate; Isobutanol; L-Isoleucine; IMP; Indole; Myo-Inositol; Iron bound extracellular staphyloferrin A; Iron bound extracellular staphyloferrin B.
Boundary reactions, extracellular space, both ways: Potassium; D-Lactate; L-Lactate; Lactose; L-Leucine; Lipoate; Laminaribiose; L-Lysine; L-Lyxose; M-Xylene; D-Malate; L-Malate; Maltose; D-Mannose; Mannotetraose; Methanol; D-Methionine; L-Methionine; L methionine R oxide; L Methionine S oxide; Magnesium; Manganese; Molybdate; Methanesulfonate; Nitrogen; Ammonium; Nitrite; Nitrate; Nitric oxide; O2; Octadecenoate (n-C18:1); Octanoate (n-C8:0); Ornithine; Oxalate; P-methyltoluene; Phenylacetaldehyde; Phenylethyl alcohol; Phenethylamine; L-Phenylalanine; 10 Phenyldecanoic acid; 7 Phenylheptanoic acid; 6 Phenylhexanoic acid; Protoheme; 9 Phenylnonanoic acid; 8 Phenyloctanoic acid; 5 phenylvaleric acid; Phosphate; Pimelate; Propionate (n-C3:0); Diphosphate; 1-Propanol; L-Proline; L-Prolinylglycine; Pentanoate; Putrescine; Pyoverdine P putida specific; Pyruvate; Raffinose; D-Ribose; Riboflavin C17H20N4O6; L-Rhamnose; Sulfur; Salicylate; Salmochelin-S4; Salmochelin-S4-Fe-III; D-Sorbitol; Selenate; D-Serine; L-Serine; Siroheme; Selenite; Sulfite; Sulfate; Spermidine; Staphyloferrin A; Staphyloferrin B; Succinate; Sucrose; D-tartrate; Taurine; Thiamin; L-Threonine; Thymine; 2 4 6 Trinitrotoluene; Toluene; Trehalose; L-Tryptophan; Thiosulfate; L-Tyrosine; UDP-N-acetyl-D-glucosamine; Undecaprenyl diphosphate; Undecaprenyl phosphate; Uracil; Urate; Urea; L-Valine; Xanthine; Xanthosine 5'-phosphate; Xylotriose; D-Xylose; Xylan (4 backbone units, 1 glcur side chain); Xylobiose; Zinc.